One subsystem of 78346.0 (lanl/friendlyNets), a genome-scale metabolic model of Bifidobacterium ruminantium: 5 reactions and 6 genes.
The model file names no subsystems; reactions are grouped by the subsystem or pathway that their identifiers have in BiGG, VMH, KEGG or MetaCyc, so a group may be only a fragment of its pathway.

1. propanoyl-CoA:formate C-propanoyltransferase, EC 2.3.1.-, 2.3.1.54
   CoA + 2-Oxobutyrate <=> Formate + Propionyl-CoA  (cytosol)
   Genes: MBM6746467.1

2. propanoyl-CoA:phosphate propanoyltransferase, EC 2.3.1.-, 2.3.1.222, 2.3.1.8
   Phosphate + Propionyl-CoA <=> Propionyl phosphate + CoA  (cytosol)
   Genes: MBM6745814.1

3. Propane-1,2-diol:NAD+ oxidoreductase, EC 1.1.1.77
   1,2-Propanediol + NAD <=> L-Lactaldehyde + NADH + H+  (cytosol)
   Genes: MBM6746122.1

4. (2S,3R)-3-Hydroxybutane-1,2,3-tricarboxylate hydro-lyase, EC 4.2.1.99
   Methylisocitrate <=> cis-2-Methylaconitate + H2O  (cytosol)
   Genes: MBM6746543.1

5. Propane-1,3-diol:NAD+ 1-oxidoreductase, EC 1.1.1.1, 1.1.1.202
   Propanal + NADH + H+ <=> Optal + NAD  (cytosol)
   Genes: MBM6746961.1 or MBM6746198.1

Subsystem: Propanoate metabolism